Lactobacillus salivarius strain KLF005 (Tjmoutinho/Lactobacillus): Anthocyanin biosynthesis
Organism: Ligilactobacillus salivarius
6 reactions and 1 gene.
The model file names no subsystems; reactions are grouped by the subsystem or pathway that their identifiers have in BiGG, VMH, KEGG or MetaCyc, so a group may be only a fragment of its pathway.

reaction | equation | compartment | EC | gene rule | PMID
rxn07670_c: hydroxycinnamoyl-CoA:anthocyanidin 3,5-diglucoside 5-O-glucoside-6'''-O-hydroxycinnamoyltransferase | 4-Coumaroyl-CoA + Pelargonin <-> CoA + Pelargonidin 3-O-beta-D-glucoside 5-O-(6-coumaroyl-beta-D-glucoside) | cytosol | 2.3.1.153 | 1624__SBML_DOTYSBML_DOT__peg_._138 | -
rxn07721_c: hydroxycinnamoyl-CoA:anthocyanidin 3,5-diglucoside 5-O-glucoside-6'''-O-hydroxycinnamoyltransferase | Caffeoyl-CoA + Cyanin <-> CoA + Cyanidin 3-glucoside 5-caffeoylglucoside | cytosol | 2.3.1.153 | 1624__SBML_DOTYSBML_DOT__peg_._138 | -
rxn07734_c: hydroxycinnamoyl-CoA:anthocyanidin 3,5-diglucoside 5-O-glucoside-6'''-O-hydroxycinnamoyltransferase | Caffeoyl-CoA + Delphin <-> CoA + Delphinidin 3-glucoside 5-caffoyl-glucoside | cytosol | 2.3.1.153 | 1624__SBML_DOTYSBML_DOT__peg_._138 | -
rxn07673_c: hydroxycinnamoyl-CoA:anthocyanidin 3,5-diglucoside 5-O-glucoside-6'''-O-hydroxycinnamoyltransferase | 4-Coumaroyl-CoA + Delphin <-> CoA + Delphinidin 3-O-beta-D-glucoside 5-O-(6-coumaroyl-beta-D-glucoside) | cytosol | 2.3.1.153 | 1624__SBML_DOTYSBML_DOT__peg_._138 | -
rxn07720_c: hydroxycinnamoyl-CoA:anthocyanidin 3,5-diglucoside 5-O-glucoside-6'''-O-hydroxycinnamoyltransferase | Caffeoyl-CoA + Pelargonin <-> CoA + Pelargonidin 3-glucoside 5-caffeoylglucoside | cytosol | 2.3.1.153 | 1624__SBML_DOTYSBML_DOT__peg_._138 | -
rxn07672_c: hydroxycinnamoyl-CoA:anthocyanidin 3,5-diglucoside 5-O-glucoside-6'''-O-hydroxycinnamoyltransferase | 4-Coumaroyl-CoA + Cyanin <-> CoA + Cyanidin 3-O-beta-D-glucoside 5-O-(6-coumaroyl-beta-D-glucoside) | cytosol | 2.3.1.153 | 1624__SBML_DOTYSBML_DOT__peg_._138 | -